One subsystem of SRR9220133.asm1 (Gibbons-Lab/2021_microbiome_course_data), a genome-scale metabolic model of an organism or community that the file does not name: 17 reactions and 23 genes.
The model file names no subsystems; reactions are grouped by the subsystem or pathway that their identifiers have in BiGG, VMH, KEGG or MetaCyc, so a group may be only a fragment of its pathway.

reaction | equation | compartment | EC | gene rule | PMID
Alkaline phosphatase  Dihydroneopterin | 2-Amino-4-hydroxy-6-(erythro-1,2,3-trihydroxypropyl)dihydropteridine triphosphate + 3 H2O -> Dihydroneopterin + 2 H+ + 3 Phosphate | cytosol | 3.1.3.1 | k141_129_10 or k141_88_40 | -
Folate reductase | Folate + Nicotinamide adenine dinucleotide phosphate - reduced + H+ -> 7,8-Dihydrofolate + Nicotinamide adenine dinucleotide phosphate | cytosol | 1.5.1.3 | k141_46_88 | -
Glycolaldehyde dehydrogenase | Glycolaldehyde + H2O + Nicotinamide adenine dinucleotide -> Glycolate + 2 H+ + Nicotinamide adenine dinucleotide - reduced | cytosol | 1.2.1.21 | k141_135_18 or k141_140_5 or k141_151_37 or k141_152_10 or k141_6_59 or k141_78_183 or k141_82_172 | -
2-amino-4-hydroxy-6-hydroxymethyldihydropteridine diphosphokinase | 2 Amino 4 hydroxy 6 hydroxymethyl 7 8 dihydropteridine + ATP -> 2 Amino 4 hydroxy 6 hydroxymethyl 7 8 dihydropteridine diphosphate + AMP + H+ | cytosol | - | k141_134_59 or k141_139_203 | -
Dihydropteroate synthase | 2 Amino 4 hydroxy 6 hydroxymethyl 7 8 dihydropteridine diphosphate + 4-Aminobenzoate -> Dihydropteroate + Diphosphate | cytosol | 2.5.1.15 | k141_139_203 | -
Aminomethyltransferase | 5-Formyltetrahydrofolate + H+ -> H2O + 5,10-Methenyltetrahydrofolate | cytosol | 2.1.2.10 | k141_70_68 or k141_70_74 | -
Methenyltetrahydrofolate cyclohydrolase | H2O + 5,10-Methenyltetrahydrofolate <-> 10-Formyltetrahydrofolate + H+ | cytosol | 1.5.1.15, 3.5.4.9 | k141_81_41 | -
Formyltetrahydrofolate deformylase | 10-Formyltetrahydrofolate + H2O -> Formate + H+ + 5,6,7,8-Tetrahydrofolate | cytosol | 3.5.1.10 | k141_162_42 | -
Formate-tetrahydrofolate ligase | ATP + Formate + 5,6,7,8-Tetrahydrofolate -> 10-Formyltetrahydrofolate + ADP + Phosphate | cytosol | 6.3.4.3 | k141_81_41 | -
Glycine Cleavage System | Glycine + Nicotinamide adenine dinucleotide + 5,6,7,8-Tetrahydrofolate -> CO2 + 5,10-Methylenetetrahydrofolate + Nicotinamide adenine dinucleotide - reduced + Ammonium | cytosol | 1.4.4.2, 1.8.1.4, 2.1.2.10 | k141_70_67 or (k141_46_25 and k141_70_66 and k141_70_67 and k141_70_68) | -
Methylenetetrahydrofolate dehydrogenase (NADP) | 5,10-Methylenetetrahydrofolate + Nicotinamide adenine dinucleotide phosphate <-> 5,10-Methenyltetrahydrofolate + Nicotinamide adenine dinucleotide phosphate - reduced | cytosol | 1.5.1.5 | k141_81_41 | -
Methenyltetrahydrofolate cyclohydrolase | H2O + 5,10-Methenyltetrahydrofolate -> 10-Formyltetrahydrofolate + H+ | cytosol | 1.5.1.15, 3.5.4.9 | k141_81_41 | -
Tetrahydrofolate aminomethyltransferase | H2O + 5,10-Methenyltetrahydrofolate -> 5-Formyltetrahydrofolate + H+ | cytosol | 2.1.2.10 | k141_125_10 | -
5 formethyltetrahydrofolate cyclo ligase | 5-Formyltetrahydrofolate + ATP -> ADP + 5,10-Methenyltetrahydrofolate + Phosphate | cytosol | 6.3.3.2 | k141_70_74 | -
Methylenetetrahydrofolate dehydrogenase  NAD | 5,10-Methylenetetrahydrofolate + Nicotinamide adenine dinucleotide -> 5,10-Methenyltetrahydrofolate + Nicotinamide adenine dinucleotide - reduced | cytosol | 1.5.1.15 | k141_120_119 or k141_81_41 | -
5,10-methylenetetrahydrofolate reductase (NADH) | 2 H+ + 5,10-Methylenetetrahydrofolate + Nicotinamide adenine dinucleotide - reduced -> 5-Methyltetrahydrofolate + Nicotinamide adenine dinucleotide | cytosol | 1.5.1.20 | k141_8_14 | -
5 10 methylenetetrahydrofolatereductase  NADPH | 2 H+ + 5,10-Methylenetetrahydrofolate + Nicotinamide adenine dinucleotide phosphate - reduced -> 5-Methyltetrahydrofolate + Nicotinamide adenine dinucleotide phosphate | cytosol | 1.5.1.20 | k141_120_127 or k141_8_14 | -

Subsystem: Folate Metabolism